Pseudomonas aeruginosa PAO1 SEED model (ModelSEED/ProjectNotebooks): Butanol Biosynthesis
Organism: Pseudomonas aeruginosa PAO1
3 reactions and 15 genes.

1. (S)-3-Hydroxybutanoyl-CoA hydro-lyase (rxn02167), EC 4.2.1.17
   (S)-3-Hydroxybutyryl-CoA <=> H2O + Crotonyl-CoA  (cytosol)
   Genes: peg.1241 or peg.2767 or peg.2841 or peg.3014 or peg.3426 or peg.4330 or peg.4977 or peg.5185

2. Butanoyl-CoA:(acceptor) 2,3-oxidoreductase (rxn00868), EC 1.3.1.44
   NADH + H+ + Crotonyl-CoA => NAD + Butyryl-CoA  (cytosol)
   Genes: peg.1632 or peg.2552 or peg.2815 or peg.4435 or peg.4976

3. (S)-3-Hydroxybutanoyl-CoA:NADP+ oxidoreductase (rxn01452), EC 1.1.1.157
   NADP + (S)-3-Hydroxybutyryl-CoA <=> NADPH + H+ + Acetoacetyl-CoA  (cytosol)
   Genes: peg.1629 or peg.5383